Cardiolipin Biosynthesis CL(8:0/8:0/20:0/a-25:0) (SMP0288559)

Organism: Homo sapiens
Category: Metabolite Pathway / Metabolic

Summary
Cardiolipin (CL) is an important component of the inner mitochondrial membrane where it constitutes about 20% of the total lipid composition. It is essential for the optimal function of numerous enzymes that are involved in mitochondrial energy metabolism (Wikipedia). Cardiolipin biosynthesis occurs mainly in the mitochondria, but there also exists an alternative synthesis route for CDP-diacylglycerol that takes place in the endoplasmic reticulum. This second route may supplement this pathway. All membrane-localized enzymes are coloured dark green in the image. First, dihydroxyacetone phosphate (or glycerone phosphate) from glycolysis is used by the cytosolic enzyme glycerol-3-phosphate dehydrogenase [NAD(+)] to synthesize sn-glycerol 3-phosphate. Second, the mitochondrial outer membrane enzyme glycerol-3-phosphate acyltransferase esterifies an acyl-group to the sn-1 position of sn-glycerol 3-phosphate to form 1-acyl-sn-glycerol 3-phosphate (lysophosphatidic acid or LPA). Third, the enzyme 1-acyl-sn-glycerol-3-phosphate acyltransferase converts LPA into phosphatidic acid (PA or 1,2-diacyl-sn-glycerol 3-phosphate) by esterifying an acyl-group to the sn-2 position of the glycerol backbone. PA is then transferred to the inner mitochondrial membrane to continue cardiolipin synthesis. Fourth, magnesium-dependent phosphatidate cytidylyltransferase catalyzes the conversion of PA into CDP-diacylglycerol. Fifth, CDP-diacylglycerol--glycerol-3-phosphate 3-phosphatidyltransferase synthesizes phosphatidylglycerophosphate (PGP). Sixth, phosphatidylglycerophosphatase and protein-tyrosine phosphatase dephosphorylates PGP to form phosphatidylglycerol (PG). Last, cardiolipin synthase catalyzes the synthesis of cardiolipin by transferring a phosphatidyl group from a second CDP-diacylglycerol to PG. It requires a divalent metal cation cofactor.

Reactions among these elements
1. Dihydroxyacetone phosphate + NADH => Glycerol 3-phosphate + NAD; catalysed by Glycerol-3-phosphate dehydrogenase [NAD(+)], cytoplasmic (GPD1)
2. Octanoyl-CoA + Glycerol 3-phosphate => Coenzyme A + LysoPA(8:0/0:0); catalysed by Glycerol-3-phosphate acyltransferase (GPAM)
3. LysoPA(8:0/0:0) + Octanoyl-CoA => Coenzyme A + PA(8:0/8:0); catalysed by 1-Acyl-sn-glycerol-3-phosphate acyltransferase epsilon

Proteins
Glycerol-3-phosphate dehydrogenase [NAD(+)], cytoplasmic (GPD1, P21695); 1-Acyl-sn-glycerol-3-phosphate acyltransferase epsilon (AGPAT5, Q9NUQ2); Phosphatidate cytidylyltransferase 2 (CDS2, O95674); CDP-diacylglycerol--glycerol-3-phosphate 3-phosphatidyltransferase, mitochondrial (PGS1, Q32NB8); Phosphatidylglycerophosphatase and protein-tyrosine phosphatase 1 (PTPMT1, Q8WUK0); Cardiolipin synthase (CRLS1, Q9UJA2); Glycerol-3-phosphate acyltransferase

Genes in the diagram
GPAM

Metabolites
Coenzyme A; Cytidine monophosphate; Cytidine triphosphate; Dihydroxyacetone phosphate; Glycerol 3-phosphate; Hydrogen Ion; LysoPA(8:0/0:0); NAD; NADH; Octanoyl-CoA; PA(8:0/8:0); PG(16:0/16:0); Phosphate; Pyrophosphate; Water

References
PMID 16678169, PMID 21173190, PMID 22409430, PMID 16460752, PMID 24549054, PMID 7772607, PMID 14702039, PMID 17974005